Organism: Bos taurus
Category: Metabolic

Summary:
A triglyceride (TG, triacylglycerol, TAG, or triacylglyceride) is an ester derived from glycerol and three fatty acids. Triglycerides are the main constituents of body fat in humans and other animals, as well as vegetable fat. They are also present in the blood to enable the bidirectional transference of adipose fat and blood glucose from the liver, and are a major component of human skin oils (Wikipedia). De novo biosynthesis of triglycerides is also known as the phosphatidic acid pathway, and it is mainly associated with the liver and adipose tissue. All membrane-localized enzymes are coloured dark green in the image. First, dihydroxyacetone phosphate (or glycerone phosphate) from glycolysis is used by the cytosolic enzyme glycerol-3-phosphate dehydrogenase [NAD(+)] to synthesize sn-glycerol 3-phosphate. Second, the mitochondrial outer membrane enzyme glycerol-3-phosphate acyltransferase esterifies an acyl-group to the sn-1 position of sn-glycerol 3-phosphate to form 1-acyl-sn-glycerol 3-phosphate (lysophosphatidic acid or LPA). The next three steps are localized to the endoplasmic reticulum membrane. The enzyme 1-acyl-sn-glycerol-3-phosphate acyltransferase converts LPA into phosphatidic acid (1,2-diacyl-sn-glycerol 3-phosphate) by esterifying an acyl-group to the sn-2 position of the glycerol backbone. Next, magnesium-dependent phosphatidate phosphatase catalyzes the conversion of phosphatidic acid into diacylglycerol. Last, the enzyme diacylglycerol O-acyltransferase synthesizes triacylglycerol from diacylglycerol and a fatty acyl-CoA.

Steps:
1. NADH + Dihydroxyacetone phosphate + Hydrogen Ion => NAD + Glycerol 3-phosphate; enzyme: Glycerol-3-phosphate dehydrogenase [NAD(+)], cytoplasmic (GPD1)
2. Eicosatetraenoyl-CoA + Glycerol 3-phosphate => Coenzyme A + LPA(20:4(8Z,11Z,14Z,17Z)/0:0); enzyme: Dihydroxyacetone phosphate acyltransferase (GNPAT)
3. Transport: LPA(20:4(8Z,11Z,14Z,17Z)/0:0) [Mitochondrial Outer Membrane] => LPA(20:4(8Z,11Z,14Z,17Z)/0:0) [Endoplasmic Reticulum Membrane]
4. LPA(20:4(8Z,11Z,14Z,17Z)/0:0) + Erucoyl-CoA => Coenzyme A + PA(20:4(8Z,11Z,14Z,17Z)/22:1(13Z)); enzyme: 1-acyl-sn-glycerol-3-phosphate acyltransferase alpha (AGPAT1)
5. Water + PA(20:4(8Z,11Z,14Z,17Z)/22:1(13Z)) => Phosphate + DG(20:4(8Z,11Z,14Z,17Z)/22:1(13Z)/0:0); enzyme: Lipin 1 (LPIN1)
6. Osbondoyl-CoA + DG(20:4(8Z,11Z,14Z,17Z)/22:1(13Z)/0:0) => Coenzyme A + TG(20:4(8Z,11Z,14Z,17Z)/22:1(13Z)/22:5(4Z,7Z,10Z,13Z,16Z)); enzyme: Diacylglycerol O-acyltransferase 1 (DGAT1)

Linked pathways:
Glycolysis via Dihydroxyacetone phosphate

Proteins:
Glycerol-3-phosphate dehydrogenase [NAD(+)], cytoplasmic (GPD1, Q5EA88); Dihydroxyacetone phosphate acyltransferase (GNPAT, A4IF87); Lipin 1 (LPIN1, E1BPE8); Diacylglycerol O-acyltransferase 1 (DGAT1, Q8MK44); 1-acyl-sn-glycerol-3-phosphate acyltransferase alpha (AGPAT1, Q95JH2)

Metabolites:
Coenzyme A; DG(20:4(8Z,11Z,14Z,17Z)/22:1(13Z)/0:0); Dihydroxyacetone phosphate; Eicosatetraenoyl-CoA; Erucoyl-CoA; Glycerol 3-phosphate; Hydrogen Ion; LPA(20:4(8Z,11Z,14Z,17Z)/0:0); NAD; NADH; Osbondoyl-CoA; PA(20:4(8Z,11Z,14Z,17Z)/22:1(13Z)); Phosphate; TG(20:4(8Z,11Z,14Z,17Z)/22:1(13Z)/22:5(4Z,7Z,10Z,13Z,16Z)); Water

Pathway: De Novo Triacylglycerol Biosynthesis TG(20:4(8Z,11Z,14Z,17Z)/22:1(13Z)/22:5(4Z,7Z,10Z,13Z,16Z)) (SMP0076898, PW077914)